Nucleotide metabolism - Rhizobium leguminosarum bv. trifolii WSM2304
KEGG pathway rlt01232
Organism: Rhizobium leguminosarum bv. trifolii WSM2304 (Prokaryotes > Bacteria > Alphaproteobacteria > Rhizobium)
Genes are placed on KEGG's reference pathway by orthology. The organism may not use every step.
Only part of this genome's gene assignments is listed here.
Class: Pathway map

[Deoxyribonucleotide biosynthesis, ADP/GDP/CDP/UDP => dATP/dGTP/dCTP/dUTP (module M00053, complete in this genome)]
(1) ADP => dADP. dADP + Thioredoxin disulfide + H2O <=> Thioredoxin + ADP (R02017, EC 1.17.4.1). Catalysed by ribonucleoside-diphosphate reductase alpha chain: Rleg2_1413, Rleg2_3498; ribonucleoside-diphosphate reductase beta chain: Rleg2_3497.
(2) dADP <=> dATP. ATP + dADP <=> ADP + dATP (R01137, EC 2.7.4.6). Catalysed by nucleoside-diphosphate kinase: Rleg2_1079.
(3) New starting compound: GDP => dGDP. dGDP + Thioredoxin disulfide + H2O <=> GDP + Thioredoxin (R02019, EC 1.17.4.1). Catalysed by ribonucleoside-diphosphate reductase alpha chain: Rleg2_1413, Rleg2_3498; ribonucleoside-diphosphate reductase beta chain: Rleg2_3497.
(4) dGDP <=> dGTP. ATP + dGDP <=> ADP + dGTP (R01857, EC 2.7.4.6). Catalysed by nucleoside-diphosphate kinase: Rleg2_1079.
(5) New starting compound: CDP => dCDP. dCDP + Thioredoxin disulfide + H2O <=> Thioredoxin + CDP (R02024, EC 1.17.4.1). Catalysed by ribonucleoside-diphosphate reductase alpha chain: Rleg2_1413, Rleg2_3498; ribonucleoside-diphosphate reductase beta chain: Rleg2_3497.
(6) dCDP <=> dCTP. ATP + dCDP <=> ADP + dCTP (R02326, EC 2.7.4.6). Catalysed by nucleoside-diphosphate kinase: Rleg2_1079.
(7) New starting compound: UDP <=> dUDP. dUDP + Thioredoxin disulfide + H2O <=> Thioredoxin + UDP (R02018, EC 1.17.4.1). Catalysed by ribonucleoside-diphosphate reductase alpha chain: Rleg2_1413, Rleg2_3498; ribonucleoside-diphosphate reductase beta chain: Rleg2_3497.
(8) dUDP <=> dUTP. ATP + dUDP <=> ADP + dUTP (R02331, EC 2.7.4.6). Catalysed by nucleoside-diphosphate kinase: Rleg2_1079.

[Pyrimidine deoxyribonucleotide biosynthesis, UDP => dTTP (module M00938, complete in this genome)]
(1) UDP <=> dUDP. Reaction R02018 (Rleg2_1413, Rleg2_3498, Rleg2_3497), as in step 7 of module M00053.
(2) dUDP <=> dUTP. Reaction R02331 (Rleg2_1079), as in step 8 of module M00053.
(3) dUTP => dUMP. dUTP + H2O <=> dUMP + Diphosphate (R02100, EC 3.6.1.23). Catalysed by dUTP diphosphatase: Rleg2_4346.
(4) dUMP => dTMP. dUMP + 5,10-Methylenetetrahydrofolate <=> Dihydrofolate + dTMP (R02101, EC 2.1.1.45). Catalysed by thymidylate synthase: Rleg2_2543. Alternatively: 5,10-Methylenetetrahydrofolate + dUMP + NADPH + H+ <=> Tetrahydrofolate + dTMP + NADP+ (R06613, EC 2.1.1.148). Catalysed by thymidylate synthase (FAD): Rleg2_4942.
(5) dTMP => dTDP. ATP + dTMP <=> ADP + dTDP (R02094, EC 2.7.4.9). Catalysed by dTMP kinase: Rleg2_1805.
(6) dTDP <=> dTTP. ATP + dTDP <=> ADP + dTTP (R02093, EC 2.7.4.6). Catalysed by nucleoside-diphosphate kinase: Rleg2_1079.

[Guanine ribonucleotide biosynthesis, IMP => GDP,GTP (module M00050, complete in this genome)]
(1) IMP => Xanthosine 5'-phosphate. IMP + NAD+ + H2O <=> Xanthosine 5'-phosphate + NADH + H+ (R01130, EC 1.1.1.205). Catalysed by IMP dehydrogenase: Rleg2_0432.
(2) Xanthosine 5'-phosphate => GMP. ATP + Xanthosine 5'-phosphate + Ammonia <=> AMP + Diphosphate + GMP (R01230, EC 6.3.5.2). Catalysed by GMP synthase (glutamine-hydrolysing): Rleg2_3704, Rleg2_4250, Rleg2_4308. Alternatively: ATP + Xanthosine 5'-phosphate + L-Glutamine + H2O <=> AMP + Diphosphate + GMP + L-Glutamate (R01231, EC 6.3.5.2). Catalysed by GMP synthase (glutamine-hydrolysing): Rleg2_3704, Rleg2_4250, Rleg2_4308.
(3) GMP <=> GDP. ATP + GMP <=> ADP + GDP (R00332, EC 2.7.4.8). Catalysed by guanylate kinase: Rleg2_1062.
(4) GDP <=> GTP. ATP + GDP <=> ADP + GTP (R00330, EC 2.7.4.6). Catalysed by nucleoside-diphosphate kinase: Rleg2_1079.

[Pyrimidine ribonucleotide biosynthesis, UMP => UDP/UTP,CDP/CTP (module M00052, complete in this genome)]
(1) UMP <=> UDP. ATP + UMP <=> ADP + UDP (R00158, EC 2.7.4.22). Catalysed by uridylate kinase: Rleg2_1585.
(2) UDP <=> UTP. ATP + UDP <=> ADP + UTP (R00156, EC 2.7.4.6). Catalysed by nucleoside-diphosphate kinase: Rleg2_1079.
(3) UTP => CTP. ATP + UTP + Ammonia <=> ADP + Orthophosphate + CTP (R00571, EC 6.3.4.2). Catalysed by CTP synthase: Rleg2_1832. Alternatively: ATP + UTP + L-Glutamine + H2O <=> ADP + Orthophosphate + CTP + L-Glutamate (R00573, EC 6.3.4.2). Catalysed by CTP synthase: Rleg2_1832.
(4) CTP <=> CDP. ATP + CDP <=> ADP + CTP (R00570, EC 2.7.4.6). Catalysed by nucleoside-diphosphate kinase: Rleg2_1079.

[Adenine ribonucleotide degradation, AMP => Urate (module M00958, complete in this genome)]
(1) AMP => IMP. Reaction R00181.
(2) IMP => Inosine. IMP + H2O <=> Inosine + Orthophosphate (R01126, EC 3.1.3.5). Catalysed by 5'/3'-nucleotidase: Rleg2_1491; 5'-nucleotidase / UDP-sugar diphosphatase: Rleg2_3303.
(3) From the substrate of step 1: AMP => Adenosine. AMP + H2O <=> Adenosine + Orthophosphate (R00183, EC 3.1.3.5). Catalysed by 5'/3'-nucleotidase: Rleg2_1491; 5'-nucleotidase / UDP-sugar diphosphatase: Rleg2_3303.
(4) Adenosine => Inosine. Adenosine + H2O <=> Inosine + Ammonia (R01560, EC 3.5.4.4). Catalysed by adenosine deaminase: Rleg2_4180; purine-nucleoside/S-methyl-5'-thioadenosine phosphorylase / adenosine deaminase: Rleg2_2760.
(5) Inosine <=> Hypoxanthine. Inosine + Orthophosphate <=> Hypoxanthine + alpha-D-Ribose 1-phosphate (R01863, EC 2.4.2.1). Catalysed by purine-nucleoside phosphorylase: Rleg2_4175; purine-nucleoside/S-methyl-5'-thioadenosine phosphorylase / adenosine deaminase: Rleg2_2760.
(6) Hypoxanthine => Xanthine. Hypoxanthine + NAD+ + H2O <=> Xanthine + NADH + H+ (R01768, EC 1.17.1.4). Catalysed by xanthine dehydrogenase small subunit: Rleg2_2861; xanthine dehydrogenase large subunit: Rleg2_2862.
(7) Xanthine => Urate. Xanthine + NAD+ + H2O <=> Urate + NADH + H+ (R02103, EC 1.17.1.4). Catalysed by xanthine dehydrogenase small subunit: Rleg2_2861; xanthine dehydrogenase large subunit: Rleg2_2862.

[Adenine ribonucleotide biosynthesis, IMP => ADP,ATP (module M00049, complete in this genome)]
(1) IMP => N6-(1,2-Dicarboxyethyl)-AMP. GTP + IMP + L-Aspartate <=> GDP + Orthophosphate + N6-(1,2-Dicarboxyethyl)-AMP (R01135, EC 6.3.4.4). Catalysed by adenylosuccinate synthase: Rleg2_3089, Rleg2_3717.
(2) N6-(1,2-Dicarboxyethyl)-AMP => AMP. N6-(1,2-Dicarboxyethyl)-AMP <=> Fumarate + AMP (R01083, EC 4.3.2.2). Catalysed by adenylosuccinate lyase: Rleg2_1921.
(3) AMP <=> ADP. ATP + AMP <=> 2 ADP (R00127, EC 2.7.4.3). Catalysed by adenylate kinase: Rleg2_1353, Rleg2_6306.
(4) ADP <=> ATP. ATP + NDP <=> ADP + Nucleoside triphosphate (R00331, EC 2.7.4.6). Catalysed by nucleoside-diphosphate kinase: Rleg2_1079.

[Guanine ribonucleotide degradation, GMP => Urate (module M00959, complete in this genome)]
(1) GMP => Guanosine. GMP + H2O <=> Guanosine + Orthophosphate (R01227, EC 3.1.3.5). Catalysed by 5'/3'-nucleotidase: Rleg2_1491; 5'-nucleotidase / UDP-sugar diphosphatase: Rleg2_3303.
(2) Guanosine <=> Guanine. Guanosine + Orthophosphate <=> Guanine + alpha-D-Ribose 1-phosphate (R02147, EC 2.4.2.1). Catalysed by purine-nucleoside phosphorylase: Rleg2_4175; purine-nucleoside/S-methyl-5'-thioadenosine phosphorylase / adenosine deaminase: Rleg2_2760.
(3) Guanine => Xanthine. Guanine + H2O <=> Xanthine + Ammonia (R01676, EC 3.5.4.3). Catalysed by guanine deaminase: Rleg2_2870.
(4) Xanthine => Urate. Reaction R02103 (Rleg2_2861, Rleg2_2862), as in step 7 of module M00958.

[Further reactions]
AMP => Adenine. AMP + H2O <=> Adenine + D-Ribose 5-phosphate (R00182, EC 3.2.2.4). Catalysed by AMP nucleosidase: Rleg2_0963.
Adenine <=> AMP. AMP + Diphosphate <=> Adenine + 5-Phospho-alpha-D-ribose 1-diphosphate (R00190, EC 2.4.2.7). Catalysed by adenine phosphoribosyltransferase: Rleg2_2775.
Adenine => Hypoxanthine. Adenine + H2O <=> Hypoxanthine + Ammonia (R01244, EC 3.5.4.2). Catalysed by adenine deaminase: Rleg2_2831, Rleg2_3164.
Hypoxanthine => IMP. IMP + Diphosphate <=> Hypoxanthine + 5-Phospho-alpha-D-ribose 1-diphosphate (R01132, EC 2.4.2.8). Catalysed by hypoxanthine phosphoribosyltransferase: Rleg2_3570.
dGTP => Deoxyguanosine. dGTP + H2O <=> Deoxyguanosine + Triphosphate (R01856, EC 3.1.5.1). Catalysed by dGTPase: Rleg2_1481.
dGMP => Deoxyguanosine. dGMP + H2O <=> Deoxyguanosine + Orthophosphate (R01968, EC 3.1.3.5, 3.1.3.89). Catalysed by 5'/3'-nucleotidase: Rleg2_1491; 5'-nucleotidase: Rleg2_1012; 5'-nucleotidase / UDP-sugar diphosphatase: Rleg2_3303.
Deoxyguanosine <=> Guanine. Deoxyguanosine + Orthophosphate <=> Guanine + 2-Deoxy-D-ribose 1-phosphate (R01969, EC 2.4.2.1). Catalysed by purine-nucleoside phosphorylase: Rleg2_4175.
Guanine => GMP. GMP + Diphosphate <=> Guanine + 5-Phospho-alpha-D-ribose 1-diphosphate (R01229, EC 2.4.2.22, 2.4.2.8). Catalysed by hypoxanthine phosphoribosyltransferase: Rleg2_3570; xanthine phosphoribosyltransferase: Rleg2_1415.
dGMP <=> dGDP. ATP + dGMP <=> ADP + dGDP (R02090, EC 2.7.4.8). Catalysed by guanylate kinase: Rleg2_1062.
Cytosine => Uracil. Cytosine + H2O <=> Uracil + Ammonia (R00974, EC 3.5.4.1). Catalysed by cytosine/creatinine deaminase: Rleg2_1675, Rleg2_6355.
Uracil => UMP. UMP + Diphosphate <=> Uracil + 5-Phospho-alpha-D-ribose 1-diphosphate (R00966, EC 2.4.2.9). Catalysed by uracil phosphoribosyltransferase: Rleg2_4179.
UMP => Uridine. UMP + H2O <=> Uridine + Orthophosphate (R00963, EC 3.1.3.5). Catalysed by 5'/3'-nucleotidase: Rleg2_1491; 5'-nucleotidase / UDP-sugar diphosphatase: Rleg2_3303.
CMP => Cytidine. CMP + H2O <=> Cytidine + Orthophosphate (R00511, EC 3.1.3.5). Catalysed by 5'/3'-nucleotidase: Rleg2_1491; 5'-nucleotidase / UDP-sugar diphosphatase: Rleg2_3303.
CMP <=> CDP. ATP + CMP <=> ADP + CDP (R00512, EC 2.7.4.25). Catalysed by CMP/dCMP kinase: Rleg2_4031.
Cytidine => Uridine. Cytidine + H2O <=> Uridine + Ammonia (R01878, EC 3.5.4.5). Catalysed by cytidine deaminase: Rleg2_4174.
dUMP => dUDP. ATP + dUMP <=> ADP + dUDP (R02098, EC 2.7.4.9). Catalysed by dTMP kinase: Rleg2_1805.
dUMP => Deoxyuridine. dUMP + H2O <=> Deoxyuridine + Orthophosphate (R02102, EC 3.1.3.5, 3.1.3.89). Catalysed by 5'/3'-nucleotidase: Rleg2_1491; 5'-nucleotidase: Rleg2_1012; 5'-nucleotidase / UDP-sugar diphosphatase: Rleg2_3303.
Deoxyuridine => dUMP. ATP + Deoxyuridine <=> ADP + dUMP (R02099, EC 2.7.1.21). Catalysed by thymidine kinase: Rleg2_2822.
dCMP => Deoxycytidine. dCMP + H2O <=> Deoxycytidine + Orthophosphate (R01664, EC 3.1.3.5, 3.1.3.89). Catalysed by 5'/3'-nucleotidase: Rleg2_1491; 5'-nucleotidase: Rleg2_1012; 5'-nucleotidase / UDP-sugar diphosphatase: Rleg2_3303.
dCMP <=> dCDP. ATP + dCMP <=> ADP + dCDP (R01665, EC 2.7.4.25). Catalysed by CMP/dCMP kinase: Rleg2_4031.
Deoxycytidine => Deoxyuridine. Deoxycytidine + H2O <=> Deoxyuridine + Ammonia (R02485, EC 3.5.4.5). Catalysed by cytidine deaminase: Rleg2_4174.
dCTP => dUTP. dCTP + H2O <=> dUTP + Ammonia (R02325, EC 3.5.4.13). Catalysed by dCTP deaminase: Rleg2_0181.
dTMP => Thymidine. dTMP + H2O <=> Thymidine + Orthophosphate (R01569, EC 3.1.3.5, 3.1.3.89). Catalysed by 5'/3'-nucleotidase: Rleg2_1491; 5'-nucleotidase: Rleg2_1012; 5'-nucleotidase / UDP-sugar diphosphatase: Rleg2_3303.
Thymidine => dTMP. ATP + Thymidine <=> ADP + dTMP (R01567, EC 2.7.1.21). Catalysed by thymidine kinase: Rleg2_2822.
Thymidine <=> Thymine. Thymidine + Orthophosphate <=> Thymine + 2-Deoxy-D-ribose 1-phosphate (R01570, EC 2.4.2.4). Catalysed by thymidine phosphorylase: Rleg2_4177.
dTTP => dTMP. dTTP + H2O <=> dTMP + Diphosphate (R11323, EC 3.6.1.9, 3.6.1.-). Catalysed by nucleoside triphosphate diphosphatase: Rleg2_1634; nucleoside triphosphate pyrophosphatase: Rleg2_0243, Rleg2_3936.
Adenosine <=> Adenine. Adenosine + Orthophosphate <=> Adenine + alpha-D-Ribose 1-phosphate (R01561, EC 2.4.2.1). Catalysed by purine-nucleoside phosphorylase: Rleg2_4175; purine-nucleoside/S-methyl-5'-thioadenosine phosphorylase / adenosine deaminase: Rleg2_2760.
Xanthine => Xanthosine 5'-phosphate. Xanthosine 5'-phosphate + Diphosphate <=> Xanthine + 5-Phospho-alpha-D-ribose 1-diphosphate (R02142, EC 2.4.2.22, 2.4.2.8). Catalysed by hypoxanthine phosphoribosyltransferase: Rleg2_3570; xanthine phosphoribosyltransferase: Rleg2_1415.
Xanthosine 5'-phosphate => Xanthosine. Xanthosine 5'-phosphate + H2O <=> Xanthosine + Orthophosphate (R02719, EC 3.1.3.5). Catalysed by 5'/3'-nucleotidase: Rleg2_1491; 5'-nucleotidase / UDP-sugar diphosphatase: Rleg2_3303.
Xanthosine <=> Xanthine. Xanthosine + Orthophosphate <=> Xanthine + alpha-D-Ribose 1-phosphate (R02297, EC 2.4.2.1). Catalysed by purine-nucleoside phosphorylase: Rleg2_4175.
ATP => AMP. ATP + H2O <=> AMP + Diphosphate (R00087, EC 3.6.1.9). Catalysed by nucleoside triphosphate diphosphatase: Rleg2_1634.
GTP => GMP. GTP + H2O <=> GMP + Diphosphate (R00426, EC 3.6.1.9). Catalysed by nucleoside triphosphate diphosphatase: Rleg2_1634.
UTP => UMP. UTP + H2O <=> UMP + Diphosphate (R00662, EC 3.6.1.9, 3.6.1.-). Catalysed by nucleoside triphosphate diphosphatase: Rleg2_1634; nucleoside triphosphate pyrophosphatase: Rleg2_0243, Rleg2_3936.
CTP => CMP. CTP + H2O <=> CMP + Diphosphate (R00515, EC 3.6.1.9, 3.6.1.-). Catalysed by nucleoside triphosphate diphosphatase: Rleg2_1634; nucleoside triphosphate pyrophosphatase: Rleg2_0243, Rleg2_3936.
XTP => Xanthosine 5'-phosphate. XTP + H2O <=> Xanthosine 5'-phosphate + Diphosphate (R02720, EC 3.6.1.66). Catalysed by XTP/dITP diphosphohydrolase: Rleg2_0004.
dIDP <=> dITP. ATP + dIDP <=> ADP + dITP (R03530, EC 2.7.4.6). Catalysed by nucleoside-diphosphate kinase: Rleg2_1079.
dITP => 2'-Deoxyinosine 5'-phosphate. dITP + H2O <=> 2'-Deoxyinosine 5'-phosphate + Diphosphate (R03531, EC 3.6.1.66). Catalysed by XTP/dITP diphosphohydrolase: Rleg2_0004.
2'-Deoxyinosine 5'-phosphate => Deoxyinosine. 2'-Deoxyinosine 5'-phosphate + H2O <=> Deoxyinosine + Orthophosphate (R12958, EC 3.1.3.5, 3.1.3.89). Catalysed by 5'/3'-nucleotidase: Rleg2_1491; 5'-nucleotidase: Rleg2_1012; 5'-nucleotidase / UDP-sugar diphosphatase: Rleg2_3303.
Deoxyinosine <=> Hypoxanthine. Deoxyinosine + Orthophosphate <=> Hypoxanthine + 2-Deoxy-D-ribose 1-phosphate (R02748, EC 2.4.2.1). Catalysed by purine-nucleoside phosphorylase: Rleg2_4175.
IDP <=> ITP. ATP + IDP <=> ADP + ITP (R00722, EC 2.7.4.6). Catalysed by nucleoside-diphosphate kinase: Rleg2_1079.
dAMP <=> dADP. ATP + dAMP <=> ADP + dADP (R01547, EC 2.7.4.3). Catalysed by adenylate kinase: Rleg2_1353, Rleg2_6306.
dAMP => Deoxyadenosine. dAMP + H2O <=> Deoxyadenosine + Orthophosphate (R02088, EC 3.1.3.5, 3.1.3.89). Catalysed by 5'/3'-nucleotidase: Rleg2_1491; 5'-nucleotidase: Rleg2_1012; 5'-nucleotidase / UDP-sugar diphosphatase: Rleg2_3303.
Deoxyadenosine => Deoxyinosine. Deoxyadenosine + H2O <=> Deoxyinosine + Ammonia (R02556, EC 3.5.4.4). Catalysed by adenosine deaminase: Rleg2_4180.
Deoxyadenosine <=> Adenine. Deoxyadenosine + Orthophosphate <=> Adenine + 2-Deoxy-D-ribose 1-phosphate (R02557, EC 2.4.2.1). Catalysed by purine-nucleoside phosphorylase: Rleg2_4175.

[Modules complete in this genome]
Adenine ribonucleotide biosynthesis, IMP => ADP,ATP (M00049)
Guanine ribonucleotide biosynthesis, IMP => GDP,GTP (M00050)
Pyrimidine ribonucleotide biosynthesis, UMP => UDP/UTP,CDP/CTP (M00052)
Deoxyribonucleotide biosynthesis, ADP/GDP/CDP/UDP => dATP/dGTP/dCTP/dUTP (M00053)
Pyrimidine deoxyribonucleotide biosynthesis, UDP => dTTP (M00938)
Guanine ribonucleotide degradation, GMP => Urate (M00959)
Adenine ribonucleotide degradation, AMP => Urate (M00958)
